Cardiolipin Biosynthesis CL(10:0/10:0/13:0/25:0) (SMP0175386, PW177078)

Organism: Homo sapiens
Category: Metabolic

Description:
Cardiolipin (CL) is an important component of the inner mitochondrial membrane where it constitutes about 20% of the total lipid composition. It is essential for the optimal function of numerous enzymes that are involved in mitochondrial energy metabolism (Wikipedia). Cardiolipin biosynthesis occurs mainly in the mitochondria, but there also exists an alternative synthesis route for CDP-diacylglycerol that takes place in the endoplasmic reticulum. This second route may supplement this pathway. All membrane-localized enzymes are coloured dark green in the image. First, dihydroxyacetone phosphate (or glycerone phosphate) from glycolysis is used by the cytosolic enzyme glycerol-3-phosphate dehydrogenase [NAD(+)] to synthesize sn-glycerol 3-phosphate. Second, the mitochondrial outer membrane enzyme glycerol-3-phosphate acyltransferase esterifies an acyl-group to the sn-1 position of sn-glycerol 3-phosphate to form 1-acyl-sn-glycerol 3-phosphate (lysophosphatidic acid or LPA). Third, the enzyme 1-acyl-sn-glycerol-3-phosphate acyltransferase converts LPA into phosphatidic acid (PA or 1,2-diacyl-sn-glycerol 3-phosphate) by esterifying an acyl-group to the sn-2 position of the glycerol backbone. PA is then transferred to the inner mitochondrial membrane to continue cardiolipin synthesis. Fourth, magnesium-dependent phosphatidate cytidylyltransferase catalyzes the conversion of PA into CDP-diacylglycerol. Fifth, CDP-diacylglycerol--glycerol-3-phosphate 3-phosphatidyltransferase synthesizes phosphatidylglycerophosphate (PGP). Sixth, phosphatidylglycerophosphatase and protein-tyrosine phosphatase dephosphorylates PGP to form phosphatidylglycerol (PG). Last, cardiolipin synthase catalyzes the synthesis of cardiolipin by transferring a phosphatidyl group from a second CDP-diacylglycerol to PG. It requires a divalent metal cation cofactor.

Reactions among these elements:
1. Dihydroxyacetone phosphate + NADH => Glycerol 3-phosphate + NAD; catalyst: Glycerol-3-phosphate dehydrogenase [NAD(+)], cytoplasmic (GPD1)
2. Decanoyl-CoA + Glycerol 3-phosphate => Coenzyme A + LysoPA(10:0/0:0); catalyst: Glycerol-3-phosphate acyltransferase (GPAM), glycerol-3-phosphate acyltransferase
3. LysoPA(10:0/0:0) + Decanoyl-CoA => Coenzyme A + PA(10:0/10:0); catalyst: 1-Acyl-sn-glycerol-3-phosphate acyltransferase epsilon

Proteins:
Glycerol-3-phosphate dehydrogenase [NAD(+)], cytoplasmic (GPD1, P21695); 1-Acyl-sn-glycerol-3-phosphate acyltransferase epsilon (AGPAT5, Q9NUQ2); Phosphatidate cytidylyltransferase 2 (CDS2, O95674); CDP-diacylglycerol--glycerol-3-phosphate 3-phosphatidyltransferase, mitochondrial (PGS1, Q32NB8); Phosphatidylglycerophosphatase and protein-tyrosine phosphatase 1 (PTPMT1, Q8WUK0); Cardiolipin synthase (CRLS1, Q9UJA2); Glycerol-3-phosphate acyltransferase

Genes in the diagram:
GPAM

Metabolites:
CDP-DG(10:0/10:0); Coenzyme A; Cytidine monophosphate; Cytidine triphosphate; Decanoyl-CoA; Dihydroxyacetone phosphate; Glycerol 3-phosphate; Hydrogen Ion; LysoPA(10:0/0:0); NAD; NADH; PA(10:0/10:0); PG(16:0/16:0); PGP(10:0/10:0); Phosphate; Pyrophosphate; Water

References:
PMID 16678169, PMID 21173190, PMID 22409430, PMID 18238778, PMID 16460752, PMID 24549054, PMID 7772607, PMID 14702039, PMID 17974005